One subsystem of EMBL GEMs Lactobacillus amylovorus 30SC, a genome-scale metabolic model of Lactobacillus amylovorus 30SC: 42 reactions and 15 genes.
The model file names no subsystems; reactions are grouped by the subsystem or pathway that their identifiers have in BiGG, VMH, KEGG or MetaCyc, so a group may be only a fragment of its pathway.

- Acetaldehyde [extracellular space] <-> Acetaldehyde [cytosol]. Acetaldehyde reversible transport, spontaneous (no gene).
- L-Arginine [extracellular space] + H+ [extracellular space] -> L-Arginine [cytosol] + H+ [cytosol]. L arganine reversible transport via proton symport, encoded by WP_013437752.1.
- L-Arginine [extracellular space] <-> L-Arginine [cytosol]. ARGtiDF, encoded by WP_013438740.1.
- L-Aspartate [extracellular space] + 2 H+ [extracellular space] -> L-Aspartate [cytosol] + 2 H+ [cytosol]. Aspartate transport via proton symport (2 H), no gene assigned.
- Butyrate (n-C4:0) [extracellular space] + H+ [extracellular space] <-> Butyrate (n-C4:0) [cytosol] + H+ [cytosol]. Butyrate transport via proton symport, reversible, no gene assigned.
- Benzoate [extracellular space] <-> Benzoate [cytosol]. Benzoate transport (diffusion), spontaneous (no gene).
- Choline [extracellular space] + H+ [extracellular space] <-> Choline [cytosol] + H+ [cytosol]. Choline transport via proton symport, no gene assigned.
- CO2 [extracellular space] <-> CO2 [cytosol]. CO2 transporter via diffusion, spontaneous (no gene).
- H+ [extracellular space] + D-Lactate [extracellular space] <-> H+ [cytosol] + D-Lactate [cytosol]. D lactate transport via proton symport, encoded by WP_013642469.1.
- ATP [cytosol] + H2O [cytosol] + Deoxyribose [extracellular space] -> ADP [cytosol] + H+ [cytosol] + Phosphate [cytosol] + Deoxyribose [cytosol]. Deoxyribose transport via ABC system, no gene assigned.
- Ethanolamine [extracellular space] <-> Ethanolamine [cytosol]. Ethanolamine transport via diffusion  extracellular, no gene assigned.
- D-Glucose [extracellular space] + H+ [extracellular space] -> D-Glucose [cytosol] + H+ [cytosol]. D-glucose transport in via proton symport, encoded by WP_013438345.1.
- Glycerol [cytosol] <-> Glycerol [extracellular space]. Glycerol transport via channel, encoded by WP_013438476.1.
- Glycine [extracellular space] + H+ [extracellular space] <-> Glycine [cytosol] + H+ [cytosol]. Glycine reversible transport via proton symport, encoded by WP_013437711.1 or WP_013642556.1.
- Guanine [extracellular space] <-> Guanine [cytosol]. Guanine transport, no gene assigned.
- Guanine [extracellular space] + H+ [extracellular space] -> Guanine [cytosol] + H+ [cytosol]. Guanine reversible transport via proton symport, encoded by WP_013438797.1.
- H2O [extracellular space] <-> H2O [cytosol]. H2O transport via diffusion, spontaneous (no gene).
- Hydrogen sulfide [extracellular space] <-> Hydrogen sulfide [cytosol]. H2St, spontaneous (no gene).
- H+ [extracellular space] + Hypoxanthine [extracellular space] -> H+ [cytosol] + Hypoxanthine [cytosol]. Hypoxanthine reversible transport via proton symport, encoded by WP_013438797.1.
- Hypoxanthine [extracellular space] <-> Hypoxanthine [cytosol]. Hypoxanthine transport, no gene assigned.
- H+ [extracellular space] + Potassium [extracellular space] -> H+ [cytosol] + Potassium [cytosol]. Potassium reversible transport  via proton symport, encoded by WP_013641624.1.
- H+ [extracellular space] + Lactose [extracellular space] <-> H+ [cytosol] + Lactose [cytosol]. Lactose transport via proton symport, no gene assigned.
- H+ [extracellular space] + L-Lactate [extracellular space] <-> H+ [cytosol] + L-Lactate [cytosol]. L lactate reversible transport via proton symport, encoded by WP_013641906.1.
- L-Lysine [extracellular space] <-> L-Lysine [cytosol]. LYStiDF, encoded by WP_013438740.1.
- H+ [extracellular space] + Melibiose [extracellular space] -> H+ [cytosol] + Melibiose [cytosol]. Melibiose transport in via symport, encoded by WP_013642265.1.
- Sodium [cytosol] + H+ [extracellular space] -> H+ [cytosol] + Sodium [extracellular space]. Sodium proton antiporter  HNA is 11, encoded by WP_013437366.1 or WP_013641415.1 or WP_013641827.1.
- 2 Sodium [cytosol] + 3 H+ [extracellular space] -> 3 H+ [cytosol] + 2 Sodium [extracellular space]. Sodium proton antiporter (H:NA is 1.5), encoded by WP_013641827.1.
- Ammonium [extracellular space] <-> Ammonium [cytosol]. Ammonia reversible transport, spontaneous (no gene).
- H+ [extracellular space] + NMN [extracellular space] -> H+ [cytosol] + NMN [cytosol]. Nmntp, no gene assigned.
- O2 [extracellular space] <-> O2 [cytosol]. O2 transport  diffusion, spontaneous (no gene).
- H+ [extracellular space] + (R)-Pantothenate [extracellular space] <-> H+ [cytosol] + (R)-Pantothenate [cytosol]. Pantothenate reversible transport via proton symport, no gene assigned.
- Sodium [extracellular space] + (R)-Pantothenate [extracellular space] <-> Sodium [cytosol] + (R)-Pantothenate [cytosol]. Pantothenate sodium symporter, no gene assigned.
- H+ [extracellular space] + L-Proline [extracellular space] <-> H+ [cytosol] + L-Proline [cytosol]. L proline reversible transport via proton symport, no gene assigned.
- Pyridoxine [extracellular space] <-> Pyridoxine [cytosol]. Pyridoxine transport via diffusion, no gene assigned.
- H+ [extracellular space] + Pyruvate [extracellular space] <-> H+ [cytosol] + Pyruvate [cytosol]. Pyruvate transport in via proton symport, encoded by WP_013641906.1.
- Spermidine [cytosol] + H+ [extracellular space] -> H+ [cytosol] + Spermidine [extracellular space]. Spermidine transport out via proton antiport, encoded by WP_013438345.1.
- Succinate [cytosol] + H+ [extracellular space] -> H+ [cytosol] + Succinate [extracellular space]. Succinate transport out via proton antiport, no gene assigned.
- H+ [extracellular space] + Thiamin [extracellular space] -> H+ [cytosol] + Thiamin [cytosol]. Thiamine transport in via proton symport, no gene assigned.
- Uracil [extracellular space] <-> Uracil [cytosol]. Uracil transport via facilated diffusion, no gene assigned.
- Xanthine [extracellular space] <-> Xanthine [cytosol]. Xanthine reversible transport, no gene assigned.
- Ornithine [extracellular space] <-> Ornithine [cytosol]. Ornithine transport via diffusion, encoded by WP_013438740.1.
- Ornithine [cytosol] + Putrescine [extracellular space] <-> Putrescine [cytosol] + Ornithine [extracellular space]. Putrescine/ornithine antiporter, encoded by WP_013641633.1.

Genes: WP_013437752.1, WP_013438740.1, WP_013642469.1, WP_013438345.1, WP_013438476.1, WP_013437711.1, WP_013642556.1, WP_013438797.1, WP_013641624.1, WP_013641906.1, WP_013642265.1, WP_013437366.1, WP_013641415.1, WP_013641827.1, WP_013641633.1

Subsystem: Transport, extracellular